One subsystem of eco_can_v2 (matthewmoore1/Limonene-Project), a genome-scale metabolic model of Escherichia coli str. K-12 substr. MG1655: 248 reactions and 26 genes (part 1 of 2).
The model file names no subsystems; reactions are grouped by the subsystem or pathway that their identifiers have in BiGG, VMH, KEGG or MetaCyc, so a group may be only a fragment of its pathway.

1. acyl-(acyl carrier protein):phosphate acyltransferase (C12:0)
   Dodecanoyl-ACP (n-C12:0ACP) + H+ + Phosphate => acyl carrier protein + Dodecanoly-phosphate (n-C12:0)  (cytoplasm)
   Genes: acpP and plsX

2. acyl-phosphate:glycerol-3-phosphate acyltransferase (C12:0)
   Dodecanoly-phosphate (n-C12:0) + Glycerol 3-phosphate => 1-dodecanoyl-sn-glycerol 3-phosphate + H+ + Phosphate  (cytoplasm)
   Genes: plsY

3. 1-tetradecanoyl-sn-glycerol 3-phosphate O-acyltransferase (n-C12:0), EC 2.3.1.51
   1-dodecanoyl-sn-glycerol 3-phosphate + Dodecanoyl-ACP (n-C12:0ACP) => acyl carrier protein + 1,2-didodecanoyl-sn-glycerol 3-phosphate  (cytoplasm)
   Genes: plsC

4. CDP-diacylglycerol synthetase (n-C12:0), EC 2.7.7.41
   CTP + H+ + 1,2-didodecanoyl-sn-glycerol 3-phosphate => CDP-1,2-didodecanoylglycerol + Diphosphate  (cytoplasm)
   Genes: cdsA

5. CDP-Diacylglycerol pyrophostatase (n-C12:0), EC 3.6.1.26
   CDP-1,2-didodecanoylglycerol + H2O => CMP + 2 H+ + 1,2-didodecanoyl-sn-glycerol 3-phosphate  (cytoplasm)
   Genes: cdh

6. Phosphatidate phosphatase (n-C12:0)
   H2O + 1,2-didodecanoyl-sn-glycerol 3-phosphate => 1,2-Diacyl-sn-glycerol (didodecanoyl, n-C12:0) + Phosphate  (cytoplasm)
   Genes: pgpB

7. diacylglycerol kinase (n-C12:0)
   1,2-Diacyl-sn-glycerol (didodecanoyl, n-C12:0) + ATP => ADP + H+ + 1,2-didodecanoyl-sn-glycerol 3-phosphate  (cytoplasm)
   Genes: dgkA

8. Phosphatidylglycerol synthase (n-C12:0), EC 2.7.8.5
   CDP-1,2-didodecanoylglycerol + Glycerol 3-phosphate => CMP + H+ + Phosphatidylglycerophosphate (didodecanoyl, n-C12:0)  (cytoplasm)
   Genes: pgsA

9. phosphatidylglycerol phosphate phosphatase (n-C14:0), EC 3.1.3.27
   H2O + Phosphatidylglycerophosphate (didodecanoyl, n-C12:0) => Phosphatidylglycerol (didodecanoyl, n-C12:0) + Phosphate  (cytoplasm)
   Genes: pgpB or pgpA

10. Lysophospholipase L2 (acyltransferase, 2-acyl-glycerophosphoethanolamine, n-C12:0)
   2-Acyl-sn-glycero-3-phosphoethanolamine (n-C12:0) + Phosphatidylglycerol (didodecanoyl, n-C12:0) => acyl phosphatidylglycerol (n-C12:0) + sn-Glycero-3-phosphoethanolamine  (cytoplasm)
   Genes: pldB

11. Glycerophosphodiester phosphodiesterase (Glycerophosphoethanolamine), EC 3.1.4.2, 3.1.4.46
   sn-Glycero-3-phosphoethanolamine + H2O => Ethanolamine + Glycerol 3-phosphate + H+  (cytoplasm)
   Genes: ugpQ

12. acyl-phosphate:glycerol-3-phosphate acyltransferase (C14:0)
   Glycerol 3-phosphate + Tetradecanoyl-phosphate (n-C14:0) => 1-tetradecanoyl-sn-glycerol 3-phosphate + H+ + Phosphate  (cytoplasm)
   Genes: plsY

13. 1-tetradecanoyl-sn-glycerol 3-phosphate O-acyltransferase (n-C14:0), EC 2.3.1.51
   1-tetradecanoyl-sn-glycerol 3-phosphate + Myristoyl-ACP (n-C14:0ACP) => acyl carrier protein + 1,2-ditetradecanoyl-sn-glycerol 3-phosphate  (cytoplasm)
   Genes: plsC

14. CDP-diacylglycerol synthetase (n-C14:0), EC 2.7.7.41
   CTP + H+ + 1,2-ditetradecanoyl-sn-glycerol 3-phosphate => CDP-1,2-ditetradecanoylglycerol + Diphosphate  (cytoplasm)
   Genes: cdsA

15. CDP-Diacylglycerol pyrophostatase (n-C14:0), EC 3.6.1.26
   CDP-1,2-ditetradecanoylglycerol + H2O => CMP + 2 H+ + 1,2-ditetradecanoyl-sn-glycerol 3-phosphate  (cytoplasm)
   Genes: cdh

16. Phosphatidate phosphatase (n-C14:0)
   H2O + 1,2-ditetradecanoyl-sn-glycerol 3-phosphate => 1,2-Diacyl-sn-glycerol (ditetradecanoyl, n-C14:0) + Phosphate  (cytoplasm)
   Genes: pgpB

17. diacylglycerol kinase (n-C14:0)
   1,2-Diacyl-sn-glycerol (ditetradecanoyl, n-C14:0) + ATP => ADP + H+ + 1,2-ditetradecanoyl-sn-glycerol 3-phosphate  (cytoplasm)
   Genes: dgkA

18. Phosphatidylglycerol synthase (n-C14:0)
   CDP-1,2-ditetradecanoylglycerol + Glycerol 3-phosphate => CMP + H+ + Phosphatidylglycerophosphate (ditetradecanoyl, n-C14:0)  (cytoplasm)
   Genes: pgsA

19. phosphatidylglycerol phosphate phosphatase (n-C14:0)
   H2O + Phosphatidylglycerophosphate (ditetradecanoyl, n-C14:0) => Phosphatidylglycerol (ditetradecanoyl, n-C14:0) + Phosphate  (cytoplasm)
   Genes: pgpB or pgpA

20. Lysophospholipase L2 (acyltransferase, 2-acyl-glycerophosphoethanolamine, n-C14:0)
   2-Acyl-sn-glycero-3-phosphoethanolamine (n-C14:0) + Phosphatidylglycerol (ditetradecanoyl, n-C14:0) => acyl phosphatidylglycerol (n-C14:0) + sn-Glycero-3-phosphoethanolamine  (cytoplasm)
   Genes: pldB

21. Lysophospholipase L2 (acyltransferase, 2-acyl-glycerophosphoglycerol, n-C14:0)
   2-Acyl-sn-glycero-3-phosphoglycerol (n-C14:0) + Phosphatidylglycerol (ditetradecanoyl, n-C14:0) => acyl phosphatidylglycerol (n-C14:0) + Glycerophosphoglycerol  (cytoplasm)
   Genes: pldB

22. Glycerophosphodiester phosphodiesterase (Glycerophosphoglycerol), EC 3.1.4.46
   Glycerophosphoglycerol + H2O => Glycerol 3-phosphate + Glycerol + H+  (cytoplasm)
   Genes: ugpQ

23. acyl-phosphate:glycerol-3-phosphate acyltransferase (C14:1)
   Glycerol 3-phosphate + Tetradecanoyl-phosphate (n-C14:1) => 1-tetradec-7-enoyl-sn-glycerol 3-phosphate + H+ + Phosphate  (cytoplasm)
   Genes: plsY

24. 1-tetradec-7-enoyl-sn-glycerol 3-phosphate O-acyltransferase (n-C14:1), EC 2.3.1.51
   1-tetradec-7-enoyl-sn-glycerol 3-phosphate + cis-tetradec-7-enoyl-[acyl-carrier protein] (n-C14:1) => acyl carrier protein + 1,2-ditetradec-7-enoyl-sn-glycerol 3-phosphate  (cytoplasm)
   Genes: plsC

25. CDP-diacylglycerol synthetase (n-C14:1), EC 2.7.7.41
   CTP + H+ + 1,2-ditetradec-7-enoyl-sn-glycerol 3-phosphate => CDP-1,2-ditetradec-7-enoylglycerol + Diphosphate  (cytoplasm)
   Genes: cdsA

26. CDP-Diacylglycerol pyrophostatase (n-C14:1), EC 3.6.1.26
   CDP-1,2-ditetradec-7-enoylglycerol + H2O => CMP + 2 H+ + 1,2-ditetradec-7-enoyl-sn-glycerol 3-phosphate  (cytoplasm)
   Genes: cdh

27. Phosphatidate phosphatase (n-C14:1)
   H2O + 1,2-ditetradec-7-enoyl-sn-glycerol 3-phosphate => 1,2-Diacyl-sn-glycerol (ditetradec-7-enoyl, n-C14:1) + Phosphate  (cytoplasm)
   Genes: pgpB

28. diacylglycerol kinase (n-C14:1)
   1,2-Diacyl-sn-glycerol (ditetradec-7-enoyl, n-C14:1) + ATP => ADP + H+ + 1,2-ditetradec-7-enoyl-sn-glycerol 3-phosphate  (cytoplasm)
   Genes: dgkA

29. Phosphatidylglycerol synthase (n-C14:1)
   CDP-1,2-ditetradec-7-enoylglycerol + Glycerol 3-phosphate => CMP + H+ + Phosphatidylglycerophosphate (ditetradec-7-enoyl, n-C14:1)  (cytoplasm)
   Genes: pgsA

30. phosphatidylglycerol phosphate phosphatase (n-C14:1)
   H2O + Phosphatidylglycerophosphate (ditetradec-7-enoyl, n-C14:1) => Phosphatidylglycerol (ditetradec-7-enoyl, n-C14:1) + Phosphate  (cytoplasm)
   Genes: pgpB or pgpA

31. Lysophospholipase L2 (acyltransferase, 2-acyl-glycerophosphoethanolamine, n-C14:1)
   2-Acyl-sn-glycero-3-phosphoethanolamine (n-C14:1) + Phosphatidylglycerol (ditetradec-7-enoyl, n-C14:1) => acyl phosphatidylglycerol (n-C14:1) + sn-Glycero-3-phosphoethanolamine  (cytoplasm)
   Genes: pldB

32. Lysophospholipase L2 (acyltransferase, 2-acyl-glycerophosphoglycerol, n-C14:1)
   2-Acyl-sn-glycero-3-phosphoglycerol (n-C14:1) + Phosphatidylglycerol (ditetradec-7-enoyl, n-C14:1) => acyl phosphatidylglycerol (n-C14:1) + Glycerophosphoglycerol  (cytoplasm)
   Genes: pldB

33. Phosphatidylserine syntase (n-C14:1)
   CDP-1,2-ditetradec-7-enoylglycerol + L-Serine => CMP + H+ + phosphatidylserine (ditetradec-7-enoyl, n-C14:1)  (cytoplasm)
   Genes: pssA

34. Phosphatidylserine decarboxylase (n-C14:1)
   H+ + phosphatidylserine (ditetradec-7-enoyl, n-C14:1) => CO2 + phosphatidylethanolamine (ditetradec-7-enoyl, n-C14:1)  (cytoplasm)
   Genes: psd

35. acyl-phosphate:glycerol-3-phosphate acyltransferase (C16:0)
   Glycerol 3-phosphate + Hexadecanoyl-phosphate (n-C16:0) => 1-hexadecanoyl-sn-glycerol 3-phosphate + H+ + Phosphate  (cytoplasm)
   Genes: plsY

36. 1-hexadecanoyl-sn-glycerol 3-phosphate O-acyltransferase (n-C16:0), EC 2.3.1.51
   1-hexadecanoyl-sn-glycerol 3-phosphate + Palmitoyl-ACP (n-C16:0ACP) => acyl carrier protein + 1,2-dihexadecanoyl-sn-glycerol 3-phosphate  (cytoplasm)
   Genes: plsC

37. CDP-diacylglycerol synthetase (n-C16:0), EC 2.7.7.41
   CTP + H+ + 1,2-dihexadecanoyl-sn-glycerol 3-phosphate => CDP-1,2-dihexadecanoylglycerol + Diphosphate  (cytoplasm)
   Genes: cdsA

38. CDP-Diacylglycerol pyrophostatase (n-C16:0), EC 3.6.1.26
   CDP-1,2-dihexadecanoylglycerol + H2O => CMP + 2 H+ + 1,2-dihexadecanoyl-sn-glycerol 3-phosphate  (cytoplasm)
   Genes: cdh

39. Phosphatidate phosphatase (n-C16:0), EC 3.1.3.4
   H2O + 1,2-dihexadecanoyl-sn-glycerol 3-phosphate => 1,2-Diacyl-sn-glycerol (dihexadecanoyl, n-C16:0) + Phosphate  (cytoplasm)
   Genes: pgpB

40. diacylglycerol kinase (n-C16:0), EC 2.7.1.107
   1,2-Diacyl-sn-glycerol (dihexadecanoyl, n-C16:0) + ATP => ADP + H+ + 1,2-dihexadecanoyl-sn-glycerol 3-phosphate  (cytoplasm)
   Genes: dgkA

41. Phosphatidylglycerol synthase (n-C16:0), EC 2.7.8.5
   CDP-1,2-dihexadecanoylglycerol + Glycerol 3-phosphate => CMP + H+ + Phosphatidylglycerophosphate (dihexadecanoyl, n-C16:0)  (cytoplasm)
   Genes: pgsA

42. phosphatidylglycerol phosphate phosphatase (n-C16:0), EC 3.1.3.27
   H2O + Phosphatidylglycerophosphate (dihexadecanoyl, n-C16:0) => Phosphatidylglycerol (dihexadecanoyl, n-C16:0) + Phosphate  (cytoplasm)
   Genes: pgpA or pgpB

43. Lysophospholipase L2 (acyltransferase, 2-acyl-glycerophosphoethanolamine, n-C16:0)
   2-Acyl-sn-glycero-3-phosphoethanolamine (n-C16:0) + Phosphatidylglycerol (dihexadecanoyl, n-C16:0) => acyl phosphatidylglycerol (n-C16:0) + sn-Glycero-3-phosphoethanolamine  (cytoplasm)
   Genes: pldB

44. Lysophospholipase L2 (acyltransferase, 2-acyl-glycerophosphoglycerol, n-C16:0)
   2-Acyl-sn-glycero-3-phosphoglycerol (n-C16:0) + Phosphatidylglycerol (dihexadecanoyl, n-C16:0) => acyl phosphatidylglycerol (n-C16:0) + Glycerophosphoglycerol  (cytoplasm)
   Genes: pldB

45. Phosphatidylserine syntase (n-C16:0), EC 2.7.8.8
   CDP-1,2-dihexadecanoylglycerol + L-Serine => CMP + H+ + phosphatidylserine (dihexadecanoyl, n-C16:0)  (cytoplasm)
   Genes: pssA

46. Phosphatidylserine decarboxylase (n-C16:0), EC 4.1.1.65
   H+ + phosphatidylserine (dihexadecanoyl, n-C16:0) => CO2 + phosphatidylethanolamine (dihexadecanoyl, n-C16:0)  (cytoplasm)
   Genes: psd

47. acyl-phosphate:glycerol-3-phosphate acyltransferase (C16:1)
   Glycerol 3-phosphate + Hexadecanoyl-phosphate (n-C16:1) => 1-hexadec-9-enoyl-sn-glycerol 3-phosphate + H+ + Phosphate  (cytoplasm)
   Genes: plsY

48. 1-hexadec-7-enoyl-sn-glycerol 3-phosphate O-acyltransferase (n-C16:1), EC 2.3.1.51
   1-hexadec-9-enoyl-sn-glycerol 3-phosphate + cis-hexadec-9-enoyl-[acyl-carrier protein] (n-C16:1) => acyl carrier protein + 1,2-dihexadec-9-enoyl-sn-glycerol 3-phosphate  (cytoplasm)
   Genes: plsC

49. CDP-diacylglycerol synthetase (n-C16:1), EC 2.7.7.41
   CTP + H+ + 1,2-dihexadec-9-enoyl-sn-glycerol 3-phosphate => CDP-1,2-dihexadec-9-enoylglycerol + Diphosphate  (cytoplasm)
   Genes: cdsA

50. CDP-Diacylglycerol pyrophostatase (n-C16:1), EC 3.6.1.26
   CDP-1,2-dihexadec-9-enoylglycerol + H2O => CMP + 2 H+ + 1,2-dihexadec-9-enoyl-sn-glycerol 3-phosphate  (cytoplasm)
   Genes: cdh

51. Phosphatidate phosphatase (n-C16:1)
   H2O + 1,2-dihexadec-9-enoyl-sn-glycerol 3-phosphate => 1,2-Diacyl-sn-glycerol (dihexadec-9-enoyl, n-C16:1) + Phosphate  (cytoplasm)
   Genes: pgpB

52. diacylglycerol kinase (n-C16:1)
   1,2-Diacyl-sn-glycerol (dihexadec-9-enoyl, n-C16:1) + ATP => ADP + H+ + 1,2-dihexadec-9-enoyl-sn-glycerol 3-phosphate  (cytoplasm)
   Genes: dgkA

53. Phosphatidylglycerol synthase (n-C16:1), EC 2.7.8.5
   CDP-1,2-dihexadec-9-enoylglycerol + Glycerol 3-phosphate => CMP + H+ + Phosphatidylglycerophosphate (dihexadec-9-enoyl, n-C16:1)  (cytoplasm)
   Genes: pgsA

54. phosphatidylglycerol phosphate phosphatase (n-C16:1), EC 3.1.3.27
   H2O + Phosphatidylglycerophosphate (dihexadec-9-enoyl, n-C16:1) => Phosphatidylglycerol (dihexadec-9-enoyl, n-C16:1) + Phosphate  (cytoplasm)
   Genes: pgpB or pgpA

55. cyclopropane fatty acid synthase (Phosphatidylglycerol, n-C16:0), EC 2.1.1.79
   2 S-Adenosyl-L-methionine + Phosphatidylglycerol (dihexadec-9-enoyl, n-C16:1) => 2 S-Adenosyl-L-homocysteine + cyclopropane phosphatidylglycerol (dihexadec-9,10-cyclo-anoyl, n-C16:0 cyclo) + 2 H+  (cytoplasm)
   Genes: cfa

56. Lysophospholipase L2 (acyltransferase, 2-acyl-glycerophosphoethanolamine, n-C16:1)
   2-Acyl-sn-glycero-3-phosphoethanolamine (n-C16:1) + Phosphatidylglycerol (dihexadec-9-enoyl, n-C16:1) => acyl phosphatidylglycerol (n-C16:1) + sn-Glycero-3-phosphoethanolamine  (cytoplasm)
   Genes: pldB

57. Lysophospholipase L2 (acyltransferase, 2-acyl-glycerophosphoglycerol, n-C16:1)
   2-Acyl-sn-glycero-3-phosphoglycerol (n-C16:1) + Phosphatidylglycerol (dihexadec-9-enoyl, n-C16:1) => acyl phosphatidylglycerol (n-C16:1) + Glycerophosphoglycerol  (cytoplasm)
   Genes: pldB

58. Phosphatidylserine syntase (n-C16:1), EC 2.7.8.8
   CDP-1,2-dihexadec-9-enoylglycerol + L-Serine => CMP + H+ + phosphatidylserine (dihexadec-9-enoyl, n-C16:1)  (cytoplasm)
   Genes: pssA

59. Phosphatidylserine decarboxylase (n-C16:1), EC 4.1.1.65
   H+ + phosphatidylserine (dihexadec-9-enoyl, n-C16:1) => CO2 + phosphatidylethanolamine (dihexadec-9enoyl, n-C16:1)  (cytoplasm)
   Genes: psd

60. cyclopropane fatty acid synthase (Phosphatidylethanolamine, n-C16:0), EC 2.1.1.79
   2 S-Adenosyl-L-methionine + phosphatidylethanolamine (dihexadec-9enoyl, n-C16:1) => 2 S-Adenosyl-L-homocysteine + cyclopropane phosphatidylethanolamine (dihexadec-9,10-cyclo-anoyl, n-C16:0 cyclo) + 2 H+  (cytoplasm)
   Genes: cfa

61. acyl-phosphate:glycerol-3-phosphate acyltransferase (C18:0)
   Glycerol 3-phosphate + Octadecanoyl-phosphate (n-C18:0) => 1-octadecanoyl-sn-glycerol 3-phosphate + H+ + Phosphate  (cytoplasm)
   Genes: plsY

62. 1-octadecanoyl-sn-glycerol 3-phosphate O-acyltransferase (n-C18:0), EC 2.3.1.51
   1-octadecanoyl-sn-glycerol 3-phosphate + Octadecanoyl-ACP (n-C18:0ACP) => acyl carrier protein + 1,2-dioctadecanoyl-sn-glycerol 3-phosphate  (cytoplasm)
   Genes: plsC

63. CDP-diacylglycerol synthetase (n-C18:0), EC 2.7.7.41
   CTP + H+ + 1,2-dioctadecanoyl-sn-glycerol 3-phosphate => CDP-1,2-dioctadecanoylglycerol + Diphosphate  (cytoplasm)
   Genes: cdsA

64. CDP-Diacylglycerol pyrophostatase (n-C18:0), EC 3.6.1.26
   CDP-1,2-dioctadecanoylglycerol + H2O => CMP + 2 H+ + 1,2-dioctadecanoyl-sn-glycerol 3-phosphate  (cytoplasm)
   Genes: cdh

65. Phosphatidate phosphatase (n-C18:0)
   H2O + 1,2-dioctadecanoyl-sn-glycerol 3-phosphate => 1,2-Diacyl-sn-glycerol (dioctadecanoyl, n-C18:0) + Phosphate  (cytoplasm)
   Genes: pgpB

66. diacylglycerol kinase (n-C18:0)
   1,2-Diacyl-sn-glycerol (dioctadecanoyl, n-C18:0) + ATP => ADP + H+ + 1,2-dioctadecanoyl-sn-glycerol 3-phosphate  (cytoplasm)
   Genes: dgkA

67. Phosphatidylglycerol synthase (n-C18:0), EC 2.7.8.5
   CDP-1,2-dioctadecanoylglycerol + Glycerol 3-phosphate => CMP + H+ + Phosphatidylglycerophosphate (dioctadecanoyl, n-C18:0)  (cytoplasm)
   Genes: pgsA

68. phosphatidylglycerol phosphate phosphatase (n-C18:0), EC 3.1.3.27
   H2O + Phosphatidylglycerophosphate (dioctadecanoyl, n-C18:0) => Phosphatidylglycerol (dioctadecanoyl, n-C18:0) + Phosphate  (cytoplasm)
   Genes: pgpA or pgpB

69. Lysophospholipase L2 (acyltransferase, 2-acyl-glycerophosphoethanolamine, n-C18:0)
   2-Acyl-sn-glycero-3-phosphoethanolamine (n-C18:0) + Phosphatidylglycerol (dioctadecanoyl, n-C18:0) => acyl phosphatidylglycerol (n-C18:0) + sn-Glycero-3-phosphoethanolamine  (cytoplasm)
   Genes: pldB

70. Lysophospholipase L2 (acyltransferase, 2-acyl-glycerophosphoglycerol, n-C18:0)
   2-Acyl-sn-glycero-3-phosphoglycerol (n-C18:0) + Phosphatidylglycerol (dioctadecanoyl, n-C18:0) => acyl phosphatidylglycerol (n-C18:0) + Glycerophosphoglycerol  (cytoplasm)
   Genes: pldB

71. Phosphatidylserine syntase (n-C18:0), EC 2.7.8.8
   CDP-1,2-dioctadecanoylglycerol + L-Serine => CMP + H+ + phosphatidylserine (dioctadecanoyl, n-C18:0)  (cytoplasm)
   Genes: pssA

72. Phosphatidylserine decarboxylase (n-C18:0), EC 4.1.1.65
   H+ + phosphatidylserine (dioctadecanoyl, n-C18:0) => CO2 + phosphatidylethanolamine (dioctadecanoyl, n-C18:0)  (cytoplasm)
   Genes: psd

73. acyl-phosphate:glycerol-3-phosphate acyltransferase (C18:1)
   Glycerol 3-phosphate + Octadecanoyl-phosphate (n-C18:1) => 1-octadec-11-enoyl-sn-glycerol 3-phosphate + H+ + Phosphate  (cytoplasm)
   Genes: plsY

74. 1-octadec-7-enoyl-sn-glycerol 3-phosphate O-acyltransferase (n-C18:1), EC 2.3.1.51
   1-octadec-11-enoyl-sn-glycerol 3-phosphate + cis-octadec-11-enoyl-[acyl-carrier protein] (n-C18:1) => acyl carrier protein + 1,2-dioctadec-11-enoyl-sn-glycerol 3-phosphate  (cytoplasm)
   Genes: plsC

75. CDP-diacylglycerol synthetase (n-C18:1), EC 2.7.7.41
   CTP + H+ + 1,2-dioctadec-11-enoyl-sn-glycerol 3-phosphate => CDP-1,2-dioctadec-11-enoylglycerol + Diphosphate  (cytoplasm)
   Genes: cdsA

76. CDP-Diacylglycerol pyrophostatase (n-C18:1), EC 3.6.1.26
   CDP-1,2-dioctadec-11-enoylglycerol + H2O => CMP + 2 H+ + 1,2-dioctadec-11-enoyl-sn-glycerol 3-phosphate  (cytoplasm)
   Genes: cdh

77. Phosphatidate phosphatase (n-C18:1)
   H2O + 1,2-dioctadec-11-enoyl-sn-glycerol 3-phosphate => 1,2-Diacyl-sn-glycerol (dioctadec-11-enoyl, n-C18:1) + Phosphate  (cytoplasm)
   Genes: pgpB

78. diacylglycerol kinase (n-C18:1)
   1,2-Diacyl-sn-glycerol (dioctadec-11-enoyl, n-C18:1) + ATP => ADP + H+ + 1,2-dioctadec-11-enoyl-sn-glycerol 3-phosphate  (cytoplasm)
   Genes: dgkA

79. Phosphatidylglycerol synthase (n-C18:1), EC 2.7.8.5
   CDP-1,2-dioctadec-11-enoylglycerol + Glycerol 3-phosphate => CMP + H+ + Phosphatidylglycerophosphate (dioctadec-11-enoyl, n-C18:1)  (cytoplasm)
   Genes: pgsA

80. phosphatidylglycerol phosphate phosphatase (n-C18:1), EC 3.1.3.27
   H2O + Phosphatidylglycerophosphate (dioctadec-11-enoyl, n-C18:1) => Phosphatidylglycerol (dioctadec-11-enoyl, n-C18:1) + Phosphate  (cytoplasm)
   Genes: pgpB or pgpA

81. cyclopropane fatty acid synthase (Phosphatidylglycerol, n-C18:0), EC 2.1.1.79
   2 S-Adenosyl-L-methionine + Phosphatidylglycerol (dioctadec-11-enoyl, n-C18:1) => 2 S-Adenosyl-L-homocysteine + cyclopropane phosphatidylglycerol (dioctadec-11,12-cyclo-anoyl, n-C18:0 cyclo) + 2 H+  (cytoplasm)
   Genes: cfa

82. Lysophospholipase L2 (acyltransferase, 2-acyl-glycerophosphoethanolamine, n-C18:1)
   2-Acyl-sn-glycero-3-phosphoethanolamine (n-C18:1) + Phosphatidylglycerol (dioctadec-11-enoyl, n-C18:1) => acyl phosphatidylglycerol (n-C18:1) + sn-Glycero-3-phosphoethanolamine  (cytoplasm)
   Genes: pldB

83. Lysophospholipase L2 (acyltransferase, 2-acyl-glycerophosphoglycerol, n-C18:1)
   2-Acyl-sn-glycero-3-phosphoglycerol (n-C18:1) + Phosphatidylglycerol (dioctadec-11-enoyl, n-C18:1) => acyl phosphatidylglycerol (n-C18:1) + Glycerophosphoglycerol  (cytoplasm)
   Genes: pldB

84. Phosphatidylserine syntase (n-C18:1), EC 2.7.8.8
   CDP-1,2-dioctadec-11-enoylglycerol + L-Serine => CMP + H+ + phosphatidylserine (dioctadec-11-enoyl, n-C18:1)  (cytoplasm)
   Genes: pssA

85. Phosphatidylserine decarboxylase (n-C18:1), EC 4.1.1.65
   H+ + phosphatidylserine (dioctadec-11-enoyl, n-C18:1) => CO2 + phosphatidylethanolamine (dioctadec-11-enoyl, n-C18:1)  (cytoplasm)
   Genes: psd

86. cyclopropane fatty acid synthase (Phosphatidylethanolamine, n-C18:0), EC 2.1.1.79
   2 S-Adenosyl-L-methionine + phosphatidylethanolamine (dioctadec-11-enoyl, n-C18:1) => 2 S-Adenosyl-L-homocysteine + cyclopropane phosphatidylethanolamine (dioctadec-11,12-cyclo-anoyl, n-C18:0 cyclo) + 2 H+  (cytoplasm)
   Genes: cfa

87. glycerol-3-phosphate acyltransferase (C12:0), EC 2.3.1.15
   Dodecanoyl-ACP (n-C12:0ACP) + Glycerol 3-phosphate => 1-dodecanoyl-sn-glycerol 3-phosphate + acyl carrier protein  (cytoplasm)
   Genes: acpP and plsB

88. glycerol-3-phosphate acyltransferase (C14:0), EC 2.3.1.15
   Glycerol 3-phosphate + Myristoyl-ACP (n-C14:0ACP) => 1-tetradecanoyl-sn-glycerol 3-phosphate + acyl carrier protein  (cytoplasm)
   Genes: acpP and plsB

89. glycerol-3-phosphate acyltransferase (C14:1), EC 2.3.1.15
   Glycerol 3-phosphate + cis-tetradec-7-enoyl-[acyl-carrier protein] (n-C14:1) => 1-tetradec-7-enoyl-sn-glycerol 3-phosphate + acyl carrier protein  (cytoplasm)
   Genes: acpP and plsB

90. glycerol-3-phosphate acyltransferase (C16:0), EC 2.3.1.15
   Glycerol 3-phosphate + Palmitoyl-ACP (n-C16:0ACP) => 1-hexadecanoyl-sn-glycerol 3-phosphate + acyl carrier protein  (cytoplasm)
   Genes: acpP and plsB

91. glycerol-3-phosphate acyltransferase (C16:1), EC 2.3.1.15
   Glycerol 3-phosphate + cis-hexadec-9-enoyl-[acyl-carrier protein] (n-C16:1) => 1-hexadec-9-enoyl-sn-glycerol 3-phosphate + acyl carrier protein  (cytoplasm)
   Genes: acpP and plsB

92. glycerol-3-phosphate acyltransferase (C18:0), EC 2.3.1.15
   Glycerol 3-phosphate + Octadecanoyl-ACP (n-C18:0ACP) => 1-octadecanoyl-sn-glycerol 3-phosphate + acyl carrier protein  (cytoplasm)
   Genes: acpP and plsB

93. glycerol-3-phosphate acyltransferase (C18:1), EC 2.3.1.15
   Glycerol 3-phosphate + cis-octadec-11-enoyl-[acyl-carrier protein] (n-C18:1) => 1-octadec-11-enoyl-sn-glycerol 3-phosphate + acyl carrier protein  (cytoplasm)
   Genes: acpP and plsB

94. Phosphatidylserine syntase (n-C14:0)
   CDP-1,2-ditetradecanoylglycerol + L-Serine => CMP + H+ + phosphatidylserine (ditetradecanoyl, n-C14:0)  (cytoplasm)
   Genes: pssA

95. Phosphatidylserine decarboxylase (n-C14:0)
   H+ + phosphatidylserine (ditetradecanoyl, n-C14:0) => CO2 + phosphatidylethanolamine (ditetradecanoyl, n-C14:0)  (cytoplasm)
   Genes: psd

96. Lysophospholipase L2 (acyltransferase, 2-acyl-glycerophosphoglycerol, n-C12:0)
   2-Acyl-sn-glycero-3-phosphoglycerol (n-C12:0) + Phosphatidylglycerol (didodecanoyl, n-C12:0) => acyl phosphatidylglycerol (n-C12:0) + Glycerophosphoglycerol  (cytoplasm)
   Genes: pldB

97. Phosphatidylserine syntase (n-C12:0), EC 2.7.8.8
   CDP-1,2-didodecanoylglycerol + L-Serine => CMP + H+ + phosphatidylserine (didodecanoyl, n-C12:0)  (cytoplasm)
   Genes: pssA

98. Phosphatidylserine decarboxylase (n-C12:0), EC 4.1.1.65
   H+ + phosphatidylserine (didodecanoyl, n-C12:0) => CO2 + phosphatidylethanolamine (didodecanoyl, n-C12:0)  (cytoplasm)
   Genes: psd

99. acylphosphatase (C12:0)
   Dodecanoly-phosphate (n-C12:0) + H2O => Dodecanoate (n-C12:0) + 2 H+ + Phosphate  (cytoplasm)
   Genes: yccX

100. 2-acyl-glycerophospho-ethanolamine acyltransferase (n-C12:0)
   2-Acyl-sn-glycero-3-phosphoethanolamine (n-C12:0) + ATP + Dodecanoate (n-C12:0) => AMP + phosphatidylethanolamine (didodecanoyl, n-C12:0) + Diphosphate  (cytoplasm)
   Genes: aas

101. 2-acyl-glycerophospho-glycerol acyltransferase (n-C12:0)
   2-Acyl-sn-glycero-3-phosphoglycerol (n-C12:0) + ATP + Dodecanoate (n-C12:0) => AMP + Phosphatidylglycerol (didodecanoyl, n-C12:0) + Diphosphate  (cytoplasm)
   Genes: aas

102. acyl-(acyl carrier protein):phosphate acyltransferase (C14:0)
   H+ + Myristoyl-ACP (n-C14:0ACP) + Phosphate => acyl carrier protein + Tetradecanoyl-phosphate (n-C14:0)  (cytoplasm)
   Genes: acpP and plsX

103. acylphosphatase (C14:0)
   H2O + Tetradecanoyl-phosphate (n-C14:0) => 2 H+ + Phosphate + tetradecanoate (n-C14:0)  (cytoplasm)
   Genes: yccX

104. 2-acyl-glycerophospho-ethanolamine acyltransferase (n-C14:0)
   2-Acyl-sn-glycero-3-phosphoethanolamine (n-C14:0) + ATP + tetradecanoate (n-C14:0) => AMP + phosphatidylethanolamine (ditetradecanoyl, n-C14:0) + Diphosphate  (cytoplasm)
   Genes: aas

105. 2-acyl-glycerophospho-glycerol acyltransferase (n-C14:0)
   2-Acyl-sn-glycero-3-phosphoglycerol (n-C14:0) + ATP + tetradecanoate (n-C14:0) => AMP + Phosphatidylglycerol (ditetradecanoyl, n-C14:0) + Diphosphate  (cytoplasm)
   Genes: aas

106. acyl-(acyl carrier protein):phosphate acyltransferase (C14:1)
   H+ + Phosphate + cis-tetradec-7-enoyl-[acyl-carrier protein] (n-C14:1) => acyl carrier protein + Tetradecanoyl-phosphate (n-C14:1)  (cytoplasm)
   Genes: acpP and plsX

107. acylphosphatase (C14:1)
   H2O + Tetradecanoyl-phosphate (n-C14:1) => 2 H+ + Phosphate + tetradecenoate (n-C14:1)  (cytoplasm)
   Genes: yccX

108. 2-acyl-glycerophospho-ethanolamine acyltransferase (n-C14:1)
   2-Acyl-sn-glycero-3-phosphoethanolamine (n-C14:1) + ATP + tetradecenoate (n-C14:1) => AMP + phosphatidylethanolamine (ditetradec-7-enoyl, n-C14:1) + Diphosphate  (cytoplasm)
   Genes: aas

109. 2-acyl-glycerophospho-glycerol acyltransferase (n-C14:1)
   2-Acyl-sn-glycero-3-phosphoglycerol (n-C14:1) + ATP + tetradecenoate (n-C14:1) => AMP + Phosphatidylglycerol (ditetradec-7-enoyl, n-C14:1) + Diphosphate  (cytoplasm)
   Genes: aas

110. acyl-(acyl carrier protein):phosphate acyltransferase (C16:0)
   H+ + Palmitoyl-ACP (n-C16:0ACP) + Phosphate => acyl carrier protein + Hexadecanoyl-phosphate (n-C16:0)  (cytoplasm)
   Genes: acpP and plsX

111. acylphosphatase (C16:0)
   H2O + Hexadecanoyl-phosphate (n-C16:0) => 2 H+ + Hexadecanoate (n-C16:0) + Phosphate  (cytoplasm)
   Genes: yccX

112. 2-acyl-glycerophospho-ethanolamine acyltransferase (n-C16:0), EC 2.3.1.40
   2-Acyl-sn-glycero-3-phosphoethanolamine (n-C16:0) + ATP + Hexadecanoate (n-C16:0) => AMP + phosphatidylethanolamine (dihexadecanoyl, n-C16:0) + Diphosphate  (cytoplasm)
   Genes: aas

113. 2-acyl-glycerophospho-glycerol acyltransferase (n-C16:0)
   2-Acyl-sn-glycero-3-phosphoglycerol (n-C16:0) + ATP + Hexadecanoate (n-C16:0) => AMP + Phosphatidylglycerol (dihexadecanoyl, n-C16:0) + Diphosphate  (cytoplasm)
   Genes: aas

114. acyl-(acyl carrier protein):phosphate acyltransferase (C16:1)
   H+ + cis-hexadec-9-enoyl-[acyl-carrier protein] (n-C16:1) + Phosphate => acyl carrier protein + Hexadecanoyl-phosphate (n-C16:1)  (cytoplasm)
   Genes: acpP and plsX

115. acylphosphatase (C16:1)
   H2O + Hexadecanoyl-phosphate (n-C16:1) => 2 H+ + Hexadecenoate (n-C16:1) + Phosphate  (cytoplasm)
   Genes: yccX

116. 2-acyl-glycerophospho-ethanolamine acyltransferase (n-C16:1)
   2-Acyl-sn-glycero-3-phosphoethanolamine (n-C16:1) + ATP + Hexadecenoate (n-C16:1) => AMP + phosphatidylethanolamine (dihexadec-9enoyl, n-C16:1) + Diphosphate  (cytoplasm)
   Genes: aas

117. 2-acyl-glycerophospho-glycerol acyltransferase (n-C16:1)
   2-Acyl-sn-glycero-3-phosphoglycerol (n-C16:1) + ATP + Hexadecenoate (n-C16:1) => AMP + Phosphatidylglycerol (dihexadec-9-enoyl, n-C16:1) + Diphosphate  (cytoplasm)
   Genes: aas

118. acyl-(acyl carrier protein):phosphate acyltransferase (C18:0)
   H+ + Octadecanoyl-ACP (n-C18:0ACP) + Phosphate => acyl carrier protein + Octadecanoyl-phosphate (n-C18:0)  (cytoplasm)
   Genes: acpP and plsX

119. acylphosphatase (C18:0)
   H2O + Octadecanoyl-phosphate (n-C18:0) => 2 H+ + octadecanoate (n-C18:0) + Phosphate  (cytoplasm)
   Genes: yccX

120. 2-acyl-glycerophospho-ethanolamine acyltransferase (n-C18:0), EC 2.3.1.40
   2-Acyl-sn-glycero-3-phosphoethanolamine (n-C18:0) + ATP + octadecanoate (n-C18:0) => AMP + phosphatidylethanolamine (dioctadecanoyl, n-C18:0) + Diphosphate  (cytoplasm)
   Genes: aas

121. 2-acyl-glycerophospho-glycerol acyltransferase (n-C18:0)
   2-Acyl-sn-glycero-3-phosphoglycerol (n-C18:0) + ATP + octadecanoate (n-C18:0) => AMP + Phosphatidylglycerol (dioctadecanoyl, n-C18:0) + Diphosphate  (cytoplasm)
   Genes: aas

122. acyl-(acyl carrier protein):phosphate acyltransferase (C18:1)
   H+ + cis-octadec-11-enoyl-[acyl-carrier protein] (n-C18:1) + Phosphate => acyl carrier protein + Octadecanoyl-phosphate (n-C18:1)  (cytoplasm)
   Genes: acpP and plsX

123. acylphosphatase (C18:1)
   H2O + Octadecanoyl-phosphate (n-C18:1) => 2 H+ + octadecenoate (n-C18:1) + Phosphate  (cytoplasm)
   Genes: yccX

124. 2-acyl-glycerophospho-ethanolamine acyltransferase (n-C18:1)
   2-Acyl-sn-glycero-3-phosphoethanolamine (n-C18:1) + ATP + octadecenoate (n-C18:1) => AMP + phosphatidylethanolamine (dioctadec-11-enoyl, n-C18:1) + Diphosphate  (cytoplasm)
   Genes: aas

Subsystem: Glycerophospholipid metabolism